Skeletal Muscle ['T3(81374)'] (ACabbia/tissueModels-distance): Fatty acid oxidation (part 1 of 3)
Organism: an organism or community that the file does not name
437 reactions and 64 genes.
The model file names no subsystems; reactions are grouped by the subsystem or pathway that their identifiers have in BiGG, VMH, KEGG or MetaCyc, so a group may be only a fragment of its pathway.

1. Palmitoyl-CoA:L-carnitine O-palmitoyltransferase Fatty acid metabolism EC:2.3.1.21 (r0431)
   (R)-carnitine + proton + malonyl-CoA(5-) ⇌ O-malonylcarnitine + coenzyme A(4-)  (cytoplasm)
   Genes: HGNC:2328 and HGNC:2330

2. fatty-acid--CoA ligase (FACOAL226)
   ATP(4-) + coenzyme A(4-) + (4Z,7Z,10Z,13Z,16Z,19Z)-docosahexaenoate ⇌ AMP(2-) + docosahexaenoyl-CoA(4-) + diphosphate(3-)  (cytoplasm)
   Genes: HGNC:3569

3. EC:6.2.1.3 (r1254)
   ATP(4-) + coenzyme A(4-) + 4 FADH2(2-) + all-cis-octadeca-6,9,12,15-tetraenoic acid → AMP(2-) + 4 FAD + diphosphate(3-) + stearoyl-CoA(4-)  (cytoplasm)
   Genes: HGNC:10996 or HGNC:16496 or HGNC:16526 or HGNC:24174 or HGNC:3569 or HGNC:3570 or HGNC:3571

4. carnitine acyltransferase I (C100CPT1)
   (R)-carnitine + decanoyl-CoA(4-) ⇌ O-decanoylcarnitine + coenzyme A(4-)  (cytoplasm)
   Genes: HGNC:18540 or HGNC:2328 or HGNC:2329

5. production of decenoylcarnitine (C101CPT1)
   decenoylcoa + (R)-carnitine ⇌ decenoyl carnitine + coenzyme A(4-)  (cytoplasm)
   Genes: HGNC:18540 or HGNC:2328 or HGNC:2329

6. production of decadienoylcarnitine (C102CPT1)
   (R)-carnitine + (2-trans,4-cis)-deca-2,4-dienoyl-CoA ⇌ coenzyme A(4-) + decadienoyl carnitine + 4 proton  (cytoplasm)
   Genes: HGNC:18540 or HGNC:2328 or HGNC:2329

7. production of sebacoylcarnitine (C10DCc)
   (R)-carnitine + sebacoylcoa ⇌ sebacoyl carnitine + coenzyme A(4-)  (cytoplasm)
   Genes: HGNC:18540 or HGNC:2328 or HGNC:2329

8. transport of sebacoyl carnitine into cytosol (C10DCCACT)
   sebacoyl carnitine [peroxisome] ⇌ sebacoyl carnitine [cytoplasm]
   Genes: HGNC:1421

9. production of 3-OHdecanoylcarnitinec (C10OHc)
   (S)-3-hydroxydecanoyl-CoA(4-) + (R)-carnitine ⇌ 3-hydroxydecanoylcarnitine + coenzyme A(4-)  (cytoplasm)
   Genes: HGNC:18540 or HGNC:2328 or HGNC:2329

10. transport of 3-hydroxydecanoyl carnitine into extra cellular space (DECCRNe)
   3-hydroxydecanoylcarnitine [cytoplasm] → 3-hydroxydecanoylcarnitine [extracellular space]

11. production of dodecanoylcarnitine (C120CPT1)
   (R)-carnitine + lauroyl-CoA(4-) ⇌ coenzyme A(4-) + O-lauroyl-L-carnitine  (cytoplasm)
   Genes: HGNC:18540 or HGNC:2328 or HGNC:2329

12. production of dodecenoylcarnitine (C121CPT1)
   (R)-carnitine + trans-dodec-2-enoyl-CoA(4-) ⇌ coenzyme A(4-) + dodecenoyl carnitine  (cytoplasm)
   Genes: HGNC:18540 or HGNC:2328 or HGNC:2329

13. production of 3-OHdodecanoylcarnitinec (C12OHc)
   (S)-3-hydroxylauroyl-CoA(4-) + (R)-carnitine ⇌ 3-hydroxydodecanoylcarnitine + coenzyme A(4-)  (cytoplasm)
   Genes: HGNC:18540 or HGNC:2328 or HGNC:2329

14. transport of 3-hydroxydodecanoyl carnitine into extra cellular space (DDCRNe)
   3-hydroxydodecanoylcarnitine [cytoplasm] → 3-hydroxydodecanoylcarnitine [extracellular space]

15. production of tetradecenoylcarnitine (C141CPT1)
   (R)-carnitine + trans-tetradec-2-enoyl-CoA(4-) ⇌ coenzyme A(4-) + tetradecenoyl carnitine  (cytoplasm)
   Genes: HGNC:18540 or HGNC:2328 or HGNC:2329

16. production of 3-hydroxytetradecenoyl carnitine (C141OHc)
   3-hydroxy tetradecenoyl-7-coa + (R)-carnitine ⇌ 3-hydroxy tetradecenoyl-7-carnitine + coenzyme A(4-)  (cytoplasm)
   Genes: HGNC:18540 or HGNC:2328 or HGNC:2329

17. excretion of C14:1-OH (C141OHe)
   3-hydroxy tetradecenoyl-7-carnitine [cytoplasm] → 3-hydroxy tetradecenoyl-7-carnitine [extracellular space]

18. production of tetradecadienoylcarnitine (C142CPT1)
   (R)-carnitine + tetradecadienoylcoa ⇌ coenzyme A(4-) + tetradecadienoyl carnitine  (cytoplasm)
   Genes: HGNC:18540 or HGNC:2328 or HGNC:2329

19. production of 3-hydroxytetradeca dienoyl carnitine (C142OHc)
   3-hydroxy trans5,8tetradecadienoyl coa + (R)-carnitine ⇌ 3-hydroxy trans5,8tetradecadienoyl carnitine + coenzyme A(4-)  (cytoplasm)
   Genes: HGNC:18540 or HGNC:2328 or HGNC:2329

20. excretion of C14:2-OH (C142OHe)
   3-hydroxy trans5,8tetradecadienoyl carnitine [cytoplasm] → 3-hydroxy trans5,8tetradecadienoyl carnitine [extracellular space]

21. production of 3-hydroxytetradecanoylcarnitine (C14OHc)
   (S)-3-hydroxytetradecanoyl-CoA(4-) + (R)-carnitine ⇌ 3-hydroxy-tetradecanoyl carnitine + coenzyme A(4-)  (cytoplasm)
   Genes: HGNC:18540 or HGNC:2328 or HGNC:2329

22. transport of 3-hydroxy-tetradecanoyl carnitine into extra cellular space (HTDCRNe)
   3-hydroxy-tetradecanoyl carnitine [cytoplasm] → 3-hydroxy-tetradecanoyl carnitine [extracellular space]

23. production of 3-hydroxyhexadecenoylcarnitine (C161OHc)
   3-hydroxyhexadecenoylcoa + (R)-carnitine ⇌ 3-hydroxyhexadecenoylcarnitine + coenzyme A(4-)  (cytoplasm)
   Genes: HGNC:18540 or HGNC:2328 or HGNC:2329

24. transport of 3-hydroxyhexadecenoyl carnitine into extra cellular space (HEDCECRNe)
   3-hydroxyhexadecenoylcarnitine [cytoplasm] → 3-hydroxyhexadecenoylcarnitine [extracellular space]

25. production of 3-hydroxy hexadecadienoyl carnitine (C162OHc)
   3-hydroxy trans7,10-hexadecadienoylcoa + (R)-carnitine ⇌ 3-hydroxy trans7,10-hexadecadienoyl carnitine + coenzyme A(4-)  (cytoplasm)
   Genes: HGNC:18540 or HGNC:2328 or HGNC:2329

26. excretion of C16:2OH (C162OHe)
   3-hydroxy trans7,10-hexadecadienoyl carnitine [cytoplasm] → 3-hydroxy trans7,10-hexadecadienoyl carnitine [extracellular space]

27. production of hexadecanedioylcarnitine (C16DCc)
   (R)-carnitine + hexadecanedioylcoa ⇌ Hexadecanedioic acid mono-L-carnitine ester + coenzyme A(4-)  (cytoplasm)
   Genes: HGNC:18540 or HGNC:2328 or HGNC:2329

28. production of 3-hydroxyhexadecanoylcarnitinec (C16OHc)
   (S)-3-hydroxypalmitoyl-CoA(4-) + (R)-carnitine ⇌ 3-hydroxyhexadecanoylcarnitine + coenzyme A(4-)  (cytoplasm)
   Genes: HGNC:18540 or HGNC:2328 or HGNC:2329

29. transport of 3-hydroxyhexadecanoyl carnitine into extra cellular space (HEXDCRNe)
   3-hydroxyhexadecanoylcarnitine [cytoplasm] → 3-hydroxyhexadecanoylcarnitine [extracellular space]

30. production of 3-hydroxyoctadecenoylcarnitinec (C181OHc)
   3-hydroxyoctadecenoylcoa + (R)-carnitine ⇌ 3-hydroxy-octadecenoyl carnitine + coenzyme A(4-)  (cytoplasm)
   Genes: HGNC:18540 or HGNC:2328 or HGNC:2329

31. transport of 3-hydroxy-octadecenoyl carnitine into extra cellular space (OCTDECE1CRNe)
   3-hydroxy-octadecenoyl carnitine [cytoplasm] → 3-hydroxy-octadecenoyl carnitine [extracellular space]

32. production of 3-hydroxyoctadecadienoylcarnitine (C182OHc)
   3-hydroxyoctadecadienoylcoa + (R)-carnitine ⇌ 3-hydroxyoctadecadienoylcarnitine + coenzyme A(4-)  (cytoplasm)
   Genes: HGNC:18540 or HGNC:2328 or HGNC:2329

33. transport of 3-hydroxyoctadecadienoyl carnitine into extra cellular space (HOCTDEC2CRNe)
   3-hydroxyoctadecadienoylcarnitine [cytoplasm] → 3-hydroxyoctadecadienoylcarnitine [extracellular space]

34. production of 3-hydroxyoctadecanoylcarnitine (C18OHc)
   (S)-3-Hydroxyoctadecanoyl-CoA + (R)-carnitine ⇌ 3-hydroxyoctadecanoyl carnitine + coenzyme A(4-)  (cytoplasm)
   Genes: HGNC:18540 or HGNC:2328 or HGNC:2329

35. transport of 3-hydroxyoctadecanoyl carnitine into extra cellular space (HOCTDECCRNe)
   3-hydroxyoctadecanoyl carnitine [cytoplasm] → 3-hydroxyoctadecanoyl carnitine [extracellular space]

36. production of butyrylcarnitine (C40CPT1)
   butyryl-CoA(4-) + (R)-carnitine ⇌ O-butanoylcarnitine + coenzyme A(4-)  (cytoplasm)
   Genes: HGNC:18540 or HGNC:2328 or HGNC:2329

37. transport of butyryl carnitine into the extra cellular space (C4CRNe)
   O-butanoylcarnitine [cytoplasm] → O-butanoylcarnitine [extracellular space]

38. production of 3-hydroxybytyryl carnitinec (C4OHc)
   (R)-3-hydroxybutanoyl-CoA(4-) + (R)-carnitine ⇌ 3-hydroxy butyryl carnitine + coenzyme A(4-)  (cytoplasm)
   Genes: HGNC:18540 or HGNC:2328 or HGNC:2329

39. transport of 3-hydroxy butyryl carnitine into extra cellular space (BCRNe)
   3-hydroxy butyryl carnitine [cytoplasm] → 3-hydroxy butyryl carnitine [extracellular space]

40. production of isovalerylcarnitine (C50CPT1)
   (R)-carnitine + isovaleryl-CoA(4-) ⇌ coenzyme A(4-) + isovaleryl carnitine  (cytoplasm)
   Genes: HGNC:18540 or HGNC:2328 or HGNC:2329

41. production of tiglylcarnitine (C51CPT1)
   2-methylcrotonoyl-CoA(4-) + (R)-carnitine ⇌ tiglyl carnitine + coenzyme A(4-)  (cytoplasm)
   Genes: HGNC:18540 or HGNC:2328 or HGNC:2329

42. transport of tiglyl carnitine into the extra cellular fluid (TIGCRNe)
   tiglyl carnitine [cytoplasm] → tiglyl carnitine [extracellular space]

43. production of hexanoylcarnitine (C60CPT1)
   (R)-carnitine + hexanoyl-CoA(4-) ⇌ O-hexanoylcarnitine + coenzyme A(4-)  (cytoplasm)
   Genes: HGNC:18540 or HGNC:2328 or HGNC:2329

44. transport of hexanoyl carnitine into the extra cellular fluid (C6CRNe)
   O-hexanoylcarnitine [cytoplasm] → O-hexanoylcarnitine [extracellular space]

45. production of adipoylcarnitine (C6DCc)
   adipoyl-CoA + (R)-carnitine ⇌ adipoyl carnitine + coenzyme A(4-)  (cytoplasm)
   Genes: HGNC:18540 or HGNC:2328 or HGNC:2329

46. transport of adipoyl carnitine into cytosol (C6DCCACT)
   adipoyl carnitine [peroxisome] ⇌ adipoyl carnitine [cytoplasm]
   Genes: HGNC:1421

47. production of octanoylcarnitine (C80CPT1)
   (R)-carnitine + octanoyl-CoA(4-) ⇌ O-octanoyl-L-carnitine + coenzyme A(4-)  (cytoplasm)
   Genes: HGNC:18540 or HGNC:2328 or HGNC:2329

48. transport of octanoyl carnitine into the extra cellular space (C8CRNe)
   O-octanoyl-L-carnitine [cytoplasm] → O-octanoyl-L-carnitine [extracellular space]

49. production of ocetenoylcarnitine (C81CPT1)
   trans-oct-2-enoyl-CoA + (R)-carnitine ⇌ octenoyl carnitine + coenzyme A(4-) + 4 proton  (cytoplasm)
   Genes: HGNC:18540 or HGNC:2328 or HGNC:2329

50. production of suberylcarnitine (C8DCc)
   (R)-carnitine + suberylcoa ⇌ suberyl carnitine + coenzyme A(4-)  (cytoplasm)
   Genes: HGNC:18540 or HGNC:2328 or HGNC:2329

51. transport of suberyl carnitine into cytosol (SUBERCACT)
   suberyl carnitine [peroxisome] ⇌ suberyl carnitine [cytoplasm]
   Genes: HGNC:1421

52. formation of dodecanedioyl carnitine (FAOXC12DCc)
   dodecanedioylcoa + (R)-carnitine ⇌ dodecanedioyl carnitine + coenzyme A(4-)  (cytoplasm)
   Genes: HGNC:18540 or HGNC:2328 or HGNC:2329

53. transport of dodecanedioyl carnitine into cytosol (FAOXC12DCTc)
   dodecanedioyl carnitine [peroxisome] ⇌ dodecanedioyl carnitine [cytoplasm]
   Genes: HGNC:1421

54. malonylcoa-->malonylcarnitine (FAOXC3DC)
   (R)-carnitine + malonyl-CoA(5-) ⇌ malonyl carnitine + coenzyme A(4-)  (cytoplasm)
   Genes: HGNC:18540 or HGNC:2328 or HGNC:2329

55. succ-->C4DCc (FAOXC4C4DCc)
   (R)-carnitine + succinyl-CoA(5-) ⇌ succinyl carnitine + coenzyme A(4-)  (cytoplasm)
   Genes: HGNC:18540 or HGNC:2328 or HGNC:2329

56. transport of succinyl carnitine into cytosol (C4DCCACT)
   succinyl carnitine [peroxisome] ⇌ succinyl carnitine [cytoplasm]
   Genes: HGNC:1421

57. production of glutaryl carnitine (FAOXC5C5DCc)
   (R)-carnitine + glutaryl-CoA(5-) + proton ⇌ glutaryl carnitine + coenzyme A(4-)  (cytoplasm)
   Genes: HGNC:18540 or HGNC:2328 or HGNC:2329

58. transport of glutaryl carnitine into the extra cellular fluid (C5DCe)
   glutaryl carnitine [cytoplasm] → glutaryl carnitine [extracellular space]

59. (3-hydroxyisovalerylcoa-->3-hydroxyisovalerylcarnitine)c (FAOXC5OHc)
   3-hydroxyisovaleryl-CoA + (R)-carnitine ⇌ 3-hydroxy-isovaleryl carnitine + coenzyme A(4-) + 4 proton  (cytoplasm)
   Genes: HGNC:18540 or HGNC:2328 or HGNC:2329

60. transport of 3-hydroxy-isovaleryl carnitine into extra cellular space (HIVCRNe)
   3-hydroxy-isovaleryl carnitine [cytoplasm] → 3-hydroxy-isovaleryl carnitine [extracellular space]

61. transport of 11-octadecenoyl carnitine into the mitochondrial matrix (OCD11COACPT1)
   (R)-carnitine + (11E)-octadecenoyl-CoA(4-) ⇌ coenzyme A(4-) + 11Z-Octadecenylcarnitine  (cytoplasm)

62. transport of Octadecenoyl-CoA into mitochondrial matrix (OCTDECCPT1)
   (R)-carnitine + oleoyl-CoA(4-) ⇌ coenzyme A(4-) + octadecenoyl carnitine (hypothetical, position of double bond unknown)  (cytoplasm)
   Genes: HGNC:18540 or HGNC:2328 or HGNC:2329

63. activation of sebacic acidd (SEBACACT)
   ATP(4-) + coenzyme A(4-) + sebacic acid → AMP(2-) + diphosphate(3-) + sebacoylcoa  (cytoplasm)

64. absorption or uptake of 13-docosenoic acid into cells (DOCO13EFATP)
   ATP(4-) [cytoplasm] + coenzyme A(4-) [cytoplasm] + erucic acid [extracellular space] → AMP(2-) [cytoplasm] + 13-docosenoylcoa [cytoplasm] + proton [cytoplasm] + diphosphate(3-) [cytoplasm]
   Genes: HGNC:10995 or HGNC:10996 or HGNC:10997 or HGNC:10998 or HGNC:11000

65. transport of Octadecenoyl-CoA into mitochondrial matrix (OCTDECCACT)
   octadecenoyl carnitine (hypothetical, position of double bond unknown) [cytoplasm] ⇌ octadecenoyl carnitine (hypothetical, position of double bond unknown) [mitochondrion]
   Genes: HGNC:1421

66. transport of Octadecenoyl-CoA into mitochondrial matrix (OCTDECCPT2)
   coenzyme A(4-) + octadecenoyl carnitine (hypothetical, position of double bond unknown) ⇌ (R)-carnitine + oleoyl-CoA(4-)  (mitochondrion)
   Genes: HGNC:2330

67. Palmitoyl-CoA:L-carnitine O-palmitoyltransferase Fatty acid metabolism EC:2.3.1.21 (r0432)
   (R)-carnitine + proton + malonyl-CoA(5-) ⇌ O-malonylcarnitine + coenzyme A(4-)  (mitochondrion)
   Genes: HGNC:2330 or HGNC:2342

68. fatty acid beta oxidation(C18-->C16)m (FAOXC180)
   coenzyme A(4-) + FAD + water + NAD(1-) + stearoyl-CoA(4-) → acetyl-CoA(4-) + FADH2(2-) + proton + NADH(2-) + palmitoyl-CoA(4-)  (mitochondrion)
   Genes: HGNC:88

69. EC:2.3.1.16 (r1481)
   3-oxooleoyl-CoA + coenzyme A(4-) ⇌ palmitoleoyl-CoA(4-) + acetyl-CoA(4-) + 4 proton  (mitochondrion)
   Genes: HGNC:83 or (HGNC:4801 and HGNC:4803)

70. RE2912 (RE2912M)
   ATP(4-) + coenzyme A(4-) + palmitoleate ⇌ palmitoleoyl-CoA(4-) + AMP(2-) + diphosphate(3-)  (mitochondrion)
   Genes: HGNC:16496 or HGNC:16526 or HGNC:3569 or HGNC:3570 or HGNC:3571

71. RE1531 (RE1531M)
   3-oxolinoleoyl-CoA + coenzyme A(4-) ⇌ cis,cis-palmito-7,10-dienoyl-CoA + acetyl-CoA(4-)  (mitochondrion)
   Genes: HGNC:4801 or HGNC:4803 or HGNC:83

72. RE1517 (RE1517M)
   cis,cis-palmito-7,10-dienoyl-CoA + FAD ⇌ trans,cis,cis-2,7,10-hexadecatrienoyl-CoA + FADH2(2-)  (mitochondrion)
   Genes: HGNC:88

73. RE1522 (RE1522M)
   trans,cis,cis-2,7,10-hexadecatrienoyl-CoA + water ⇌ (3S)-3-hydroxy-cis,cis-palmito-7,10-dienoyl-CoA  (mitochondrion)
   Genes: HGNC:3151 or HGNC:3247 or HGNC:4801 or HGNC:4803

74. RE1525 (RE1525M)
   (3S)-3-hydroxy-cis,cis-palmito-7,10-dienoyl-CoA + NAD(1-) ⇌ 3-oxo-cis,cis-7,10-hexadecadienoyl-CoA + proton + NADH(2-)  (mitochondrion)
   Genes: HGNC:4799 or HGNC:4800 or (HGNC:4801 and HGNC:4803)

75. RE1532 (RE1532M)
   3-oxo-cis,cis-7,10-hexadecadienoyl-CoA + coenzyme A(4-) ⇌ cis,cis-myristo-5,8-dienoyl-CoA + acetyl-CoA(4-)  (mitochondrion)
   Genes: HGNC:4801 or HGNC:4803 or HGNC:83

76. RE1518 (RE1518M)
   cis,cis-myristo-5,8-dienoyl-CoA + FAD ⇌ trans-2-cis,cis-5,8-tetradecatrienoyl-CoA + FADH2(2-)  (mitochondrion)
   Genes: HGNC:88

77. RE1521 (RE1521M)
   trans-2-cis,cis-5,8-tetradecatrienoyl-CoA + water ⇌ 3(S)-hydroxy-5Z,8Z-tetradecadienoyl-CoA  (mitochondrion)
   Genes: HGNC:3151 or HGNC:3247 or HGNC:4801 or HGNC:4803

78. RE1526 (RE1526M)
   3(S)-hydroxy-5Z,8Z-tetradecadienoyl-CoA + NAD(1-) ⇌ 3-oxo-cis,cis-5,8-tetradecadienoyl-CoA + proton + NADH(2-)  (mitochondrion)
   Genes: HGNC:4799 or HGNC:4800 or (HGNC:4801 and HGNC:4803)

79. RE1533 (RE1533M)
   3-oxo-cis,cis-5,8-tetradecadienoyl-CoA + coenzyme A(4-) + 4 proton ⇌ (3Z,6Z)-dodecadienoyl-CoA + acetyl-CoA(4-)  (mitochondrion)
   Genes: HGNC:4801 or HGNC:4803 or HGNC:83

80. RE1573 (RE1573M)
   (3Z,6Z)-dodecadienoyl-CoA ⇌ (2-trans,6-cis)-dodeca-2,6-dienoyl-CoA  (mitochondrion)
   Genes: HGNC:14601 or HGNC:2703

81. RE1520 (RE1520M)
   water + (2-trans,6-cis)-dodeca-2,6-dienoyl-CoA ⇌ (3S)-3-hydroxydodec-cis-6-enoyl-CoA + 4 proton  (mitochondrion)
   Genes: HGNC:3151 or HGNC:3247 or HGNC:4801 or HGNC:4803

82. RE1527 (RE1527M)
   (3S)-3-hydroxydodec-cis-6-enoyl-CoA + NAD(1-) ⇌ 3-oxolaur-6-cis-enoyl-CoA + proton + NADH(2-)  (mitochondrion)
   Genes: HGNC:4799 or HGNC:4800 or (HGNC:4801 and HGNC:4803)

83. RE1534 (RE1534M)
   3-oxolaur-6-cis-enoyl-CoA + coenzyme A(4-) + 4 proton ⇌ acetyl-CoA(4-) + cis-dec-4-enoyl-CoA  (mitochondrion)
   Genes: HGNC:4801 or HGNC:4803 or HGNC:83

84. RE3006 (RE3006M)
   3-oxo-cis-8-tetradecenoyl-CoA + coenzyme A(4-) ⇌ cis-6-dodecenoyl-CoA + acetyl-CoA(4-)  (mitochondrion)
   Genes: HGNC:4801 or HGNC:4803 or HGNC:83

85. RE3189 (RE3189M)
   3-oxo-4(R),8-dimethyl-nonanoyl-CoA + coenzyme A(4-) ⇌ 2(R),6-dimethyl-heptanoyl-CoA + acetyl-CoA(4-)  (mitochondrion)
   Genes: HGNC:4801 or HGNC:4803 or HGNC:83

86. RE3191 (RE3191M)
   3-oxo-4-methyl-pentanoyl-CoA + coenzyme A(4-) ⇌ acetyl-CoA(4-) + isobutyryl-CoA(4-)  (mitochondrion)
   Genes: HGNC:4801 or HGNC:4803 or HGNC:83

87. fatty acid beta oxidation(C10:1-->C10:2)m (FAOXC101C102m)
   cis-dec-4-enoyl-CoA + FAD → (2-trans,4-cis)-deca-2,4-dienoyl-CoA + FADH2(2-)  (mitochondrion)
   Genes: HGNC:119 or HGNC:89

88. reduction(C10:2-->C10:1)m (FAOXC102C101m)
   (2-trans,4-cis)-deca-2,4-dienoyl-CoA + NADPH(4-) → trans-dec-3-enoyl-CoA(4-) + 3 proton + NADP(3-)  (mitochondrion)
   Genes: HGNC:2753

89. Beta oxidation fatty acid (FAOXC101_3Em)
   coenzyme A(4-) + trans-dec-3-enoyl-CoA(4-) + water + NAD(1-) → acetyl-CoA(4-) + proton + NADH(2-) + octanoyl-CoA(4-)  (mitochondrion)
   Genes: (HGNC:14601 and HGNC:4801 and HGNC:4803) or (HGNC:2703 and HGNC:4801 and HGNC:4803)

90. RE3005 (RE3005M)
   (3S)-3-hydroxy-cis-8-tetradecenoyl-CoA + NAD(1-) ⇌ 3-oxo-cis-8-tetradecenoyl-CoA + proton + NADH(2-)  (mitochondrion)
   Genes: HGNC:3247 or HGNC:4799 or HGNC:4800 or HGNC:5213

91. RE3177 (RE3177M)
   3(S)-hydroxy-4(R),8-dimethyl-nonanoyl-CoA + NAD(1-) ⇌ 3-oxo-4(R),8-dimethyl-nonanoyl-CoA + proton + NADH(2-)  (mitochondrion)
   Genes: HGNC:3247 or HGNC:4799 or HGNC:4800 or HGNC:4801 or HGNC:4803 or HGNC:5213

92. RE3178 (RE3178M)
   3(S)-hydroxy-2(S),6-dimethyl-heptanoyl-CoA + NAD(1-) ⇌ 3-oxo-(2S)-methylisocapryloyl-CoA + proton + NADH(2-)  (mitochondrion)
   Genes: HGNC:3247 or HGNC:4799 or HGNC:4800 or HGNC:4801 or HGNC:4803 or HGNC:5213

93. RE3190 (RE3190M)
   3-oxo-(2S)-methylisocapryloyl-CoA + coenzyme A(4-) ⇌ 4-methyl-pentanoyl-CoA + propionyl-CoA(4-)  (mitochondrion)
   Genes: HGNC:4801 or HGNC:4803 or HGNC:83

94. RE3186 (RE3186M)
   4-methyl-pentanoyl-CoA + FAD ⇌ 4-methyl-trans-2-pentenoyl-CoA + FADH2(2-)  (mitochondrion)
   Genes: HGNC:88 or HGNC:89 or HGNC:91

95. RE3194 (RE3194M)
   4-methyl-trans-2-pentenoyl-CoA + water ⇌ 3(S)-hydroxy-4-methyl-pentanoyl-CoA  (mitochondrion)
   Genes: HGNC:3151 or HGNC:3247 or HGNC:4801 or HGNC:4803

96. RE3179 (RE3179M)
   3(S)-hydroxy-4-methyl-pentanoyl-CoA + NAD(1-) ⇌ 3-oxo-4-methyl-pentanoyl-CoA + proton + NADH(2-)  (mitochondrion)
   Genes: HGNC:3247 or HGNC:4799 or HGNC:4800 or HGNC:4801 or HGNC:4803 or HGNC:5213

97. electron transfer flavoprotein (ETF)
   Oxidized flavoprotein + FADH2(2-) → Reduced flavoprotein + FAD  (mitochondrion)
   Genes: HGNC:3481 and HGNC:3482

98. Electron transfer flavoprotein-ubiquinone oxidoreductase (ETFQO)
   Reduced flavoprotein + coenzyme Q10 → Oxidized flavoprotein + ubiquinol-10  (mitochondrion)
   Genes: HGNC:3483

99. long-chain-acyl-CoA dehydrogenase EC:1.3.99.13 (r1472)
   FAD + 4 proton + oleoyl-CoA(4-) ⇌ (9Z,11E)-octadecadienoyl-CoA + FADH2(2-)  (mitochondrion)
   Genes: HGNC:88

100. RE1516 (RE1516M)
   FAD + linoleoyl-CoA ⇌ trans,cis,cis-2,9,12-octadecatrienoyl-CoA + FADH2(2-)  (mitochondrion)
   Genes: HGNC:88

101. RE1523 (RE1523M)
   trans,cis,cis-2,9,12-octadecatrienoyl-CoA + water ⇌ (3S)-3-hydroxylinoleoyl-CoA  (mitochondrion)
   Genes: HGNC:3151 or HGNC:3247 or HGNC:4801 or HGNC:4803

102. RE0512 (RE0512M)
   (3S)-3-hydroxylinoleoyl-CoA + NAD(1-) → 3-oxolinoleoyl-CoA + proton + NADH(2-)  (mitochondrion)
   Genes: HGNC:3247 or HGNC:4799 or HGNC:4800 or HGNC:4801 or HGNC:4803 or HGNC:5213

103. RE3185 (RE3185M)
   2(S),6-dimethyl-heptanoyl-CoA + FAD ⇌ 2,6-dimethyl-trans-2-heptenoyl-CoA + FADH2(2-)  (mitochondrion)
   Genes: HGNC:88 or HGNC:89 or HGNC:91

104. RE3193 (RE3193M)
   2,6-dimethyl-trans-2-heptenoyl-CoA + water ⇌ 3(S)-hydroxy-2(S),6-dimethyl-heptanoyl-CoA  (mitochondrion)
   Genes: HGNC:3151 or HGNC:3247 or HGNC:4801 or HGNC:4803

105. EC:1.3.3.6 (r1448)
   4 proton + octanoyl-CoA(4-) + coenzyme Q10 → trans-oct-2-enoyl-CoA + ubiquinol-10  (mitochondrion)
   Genes: HGNC:119 or HGNC:121

106. trans-Oct-2-enoyl-CoA reductase Fatty acid elongation in mitochondria EC:1.3.1.38 (r0633)
   trans-oct-2-enoyl-CoA + NADPH(4-) → 3 proton + NADP(3-) + octanoyl-CoA(4-)  (mitochondrion)
   Genes: HGNC:19691

107. RE3001 (RE3001M)
   trans-2-cis,cis-4,8-tetradecatrienoyl-CoA + proton + NADPH(4-) ⇌ trans-3-cis-8-tetradecadienoyl-CoA + NADP(3-)  (mitochondrion)
   Genes: HGNC:2753

108. RE3003 (RE3003M)
   trans-2-cis-8-tetradecadienoyl-CoA ⇌ trans-3-cis-8-tetradecadienoyl-CoA  (mitochondrion)
   Genes: HGNC:14601 or HGNC:2703 or HGNC:3247

109. Beta oxidation of med/long chain fatty acid (FAOXC8060m)
   coenzyme A(4-) + FAD + water + NAD(1-) + octanoyl-CoA(4-) → acetyl-CoA(4-) + FADH2(2-) + proton + hexanoyl-CoA(4-) + NADH(2-)  (mitochondrion)
   Genes: (HGNC:4801 and HGNC:4803 and HGNC:88) or (HGNC:4801 and HGNC:4803 and HGNC:89)

110. EC:1.3.3.6 (r1450)
   4 proton + hexanoyl-CoA(4-) + coenzyme Q10 → trans-hex-2-enoyl-CoA + ubiquinol-10  (mitochondrion)
   Genes: HGNC:119 or HGNC:121

111. (S)-Hydroxyhexanoyl-CoA hydro-lyase Fatty acid elongation in mitochondria / Fatty acid metabolism EC:4.2.1.17 (r0734)
   water + trans-hex-2-enoyl-CoA → (S)-3-hydroxyhexanoyl-CoA  (mitochondrion)
   Genes: HGNC:3151 and HGNC:3247 and HGNC:4801

112. (S)-Hydroxyhexanoyl-CoA:NAD+ oxidoreductase Fatty acid elongation in mitochondria / Fatty acid metabolism EC:1.1.1.211 EC:1.1.1.35 (r0733)
   (S)-3-hydroxyhexanoyl-CoA + NAD(1-) → 3-oxohexanoyl-CoA + proton + NADH(2-)  (mitochondrion)
   Genes: HGNC:4799 or (HGNC:4801 and HGNC:4803)

113. Acetyl-CoA:acetyl-CoA C-acetyltransferase Fatty acid elongation in mitochondria / Fatty acid metabolism EC:2.3.1.16 (r0287)
   3-oxohexanoyl-CoA + coenzyme A(4-) → acetyl-CoA(4-) + butyryl-CoA(4-) + 4 proton  (mitochondrion)
   Genes: HGNC:83 or (HGNC:4801 and HGNC:4803)

114. transport of butyryl carnitine in the mitochondrial matrix for final hydrolysis (C4CRNCPT2)
   O-butanoylcarnitine + coenzyme A(4-) ⇌ butyryl-CoA(4-) + (R)-carnitine  (mitochondrion)
   Genes: HGNC:2330

115. Beta oxidation of med/long chain fatty acid (FAOXC4020m)
   butyryl-CoA(4-) + coenzyme A(4-) + FAD + water + NAD(1-) → 2 acetyl-CoA(4-) + FADH2(2-) + proton + NADH(2-)  (mitochondrion)
   Genes: (HGNC:4801 and HGNC:4803 and HGNC:88) or (HGNC:4801 and HGNC:4803 and HGNC:89) or (HGNC:4801 and HGNC:4803 and HGNC:90)

116. transport of 11-octadecenoyl carnitine into the mitochondrial matrix (OCD11CRNCPT2)
   coenzyme A(4-) + 11Z-Octadecenylcarnitine ⇌ (R)-carnitine + (11E)-octadecenoyl-CoA(4-)  (mitochondrion)

117. fatty acid beta oxidation(C18:1-->C16:1)m (FAOXC181C161m)
   coenzyme A(4-) + FAD + water + NAD(1-) + (11E)-octadecenoyl-CoA(4-) → acetyl-CoA(4-) + FADH2(2-) + proton + (E)-hexadec-2-enoyl-CoA(4-) + NADH(2-)  (mitochondrion)
   Genes: HGNC:4801 and HGNC:4803 and HGNC:92

118. fatty acid beta oxidation(C16:1-->C14:1)m (FAOXC161C141m)
   coenzyme A(4-) + FAD + water + (E)-hexadec-2-enoyl-CoA(4-) + NAD(1-) → acetyl-CoA(4-) + FADH2(2-) + proton + NADH(2-) + 7-tetradecenoylcoa  (mitochondrion)
   Genes: HGNC:4801 and HGNC:4803 and HGNC:92

119. fatty acid beta oxidation(C14:1-->C12:1)m (FAOXC141C121m)
   coenzyme A(4-) + FAD + water + NAD(1-) + 7-tetradecenoylcoa → acetyl-CoA(4-) + 5-dodecenoylcoa + FADH2(2-) + proton + NADH(2-)  (mitochondrion)
   Genes: HGNC:4801 and HGNC:4803 and HGNC:92

120. fatty acid beta oxidation(C12:1-->C10:1)m (FAOXC121C101m)
   coenzyme A(4-) + 5-dodecenoylcoa + FAD + water + NAD(1-) → acetyl-CoA(4-) + trans-dec-3-enoyl-CoA(4-) + FADH2(2-) + proton + NADH(2-)  (mitochondrion)
   Genes: HGNC:3151 and HGNC:4799 and HGNC:83 and HGNC:89

121. fatty acid beta oxidation(C14:1-->C14:1OH)m (FAOXC141C141OHm)
   FAD + water + 7-tetradecenoylcoa → 3-hydroxy tetradecenoyl-7-coa + FADH2(2-)  (mitochondrion)
   Genes: HGNC:4801 and HGNC:92

122. transport of 3-hydroxytetradecenoyl coa from mitochondria into cytosol (C141ACBP)
   3-hydroxy tetradecenoyl-7-coa [mitochondrion] ⇌ 3-hydroxy tetradecenoyl-7-coa [cytoplasm]
   Genes: HGNC:2690

123. production of 3-hydroxyhexadecenoylcoA (FAOXC161C161OHm)
   FAD + water + (E)-hexadec-2-enoyl-CoA(4-) → 3-hydroxyhexadecenoylcoa + FADH2(2-)  (mitochondrion)
   Genes: HGNC:4801 and HGNC:92

124. transport of 3-hydroxyhexadecenoylcoa from mitochondria into the cytosol (HDECEACBP)
   3-hydroxyhexadecenoylcoa [mitochondrion] ⇌ 3-hydroxyhexadecenoylcoa [cytoplasm]
   Genes: HGNC:2690

125. Beta oxidation fatty acid (FAOXC161140m)
   coenzyme A(4-) + water + (E)-hexadec-2-enoyl-CoA(4-) + NAD(1-) → acetyl-CoA(4-) + proton + NADH(2-) + myristoyl-CoA(4-)  (mitochondrion)
   Genes: HGNC:4801 and HGNC:4803

126. EC:1.3.3.6 (r1449)
   coenzyme Q10 + myristoyl-CoA(4-) → ubiquinol-10 + trans-tetradec-2-enoyl-CoA(4-)  (mitochondrion)
   Genes: HGNC:119 or HGNC:121

127. trans-Tetradec-2-enoyl-CoA reductase Fatty acid elongation in mitochondria EC:1.3.1.38 (r0652)
   proton + NADPH(4-) + trans-tetradec-2-enoyl-CoA(4-) → NADP(3-) + myristoyl-CoA(4-)  (mitochondrion)
   Genes: HGNC:19691

128. fatty acid beta oxidation(C14-->C14OH)m (FAOXC14C14OHm)
   FAD + water + myristoyl-CoA(4-) → (S)-3-hydroxytetradecanoyl-CoA(4-) + FADH2(2-)  (mitochondrion)
   Genes: HGNC:4801 and HGNC:92

129. transport of (S)-3-Hydroxytetradecanoyl-CoA from mitochondria into the cytosol (HTDCACBP)
   (S)-3-hydroxytetradecanoyl-CoA(4-) [mitochondrion] ⇌ (S)-3-hydroxytetradecanoyl-CoA(4-) [cytoplasm]
   Genes: HGNC:2690

130. Beta oxidation of long chain fatty acid (FAOXC140120m)
   coenzyme A(4-) + FAD + water + NAD(1-) + myristoyl-CoA(4-) → acetyl-CoA(4-) + lauroyl-CoA(4-) + FADH2(2-) + proton + NADH(2-)  (mitochondrion)
   Genes: (HGNC:21497 and HGNC:4801 and HGNC:4803) or (HGNC:4801 and HGNC:4803 and HGNC:88) or (HGNC:4801 and HGNC:4803 and HGNC:89) or (HGNC:4801 and HGNC:4803 and HGNC:92)

131. EC:1.3.3.6 (r1447)
   lauroyl-CoA(4-) + coenzyme Q10 → trans-dodec-2-enoyl-CoA(4-) + ubiquinol-10  (mitochondrion)
   Genes: HGNC:119 or HGNC:121

132. fatty acid beta oxidation(C12-->OHC12)m (FAOXC12C12OHm)
   lauroyl-CoA(4-) + FAD + water → (S)-3-hydroxylauroyl-CoA(4-) + FADH2(2-)  (mitochondrion)
   Genes: HGNC:3151 and HGNC:89

133. transport of (S)-3-Hydroxydodecanoyl-CoA from mitochondria into the cytosol (HDDACBP)
   (S)-3-hydroxylauroyl-CoA(4-) [mitochondrion] ⇌ (S)-3-hydroxylauroyl-CoA(4-) [cytoplasm]
   Genes: HGNC:2690

134. Beta oxidation of long chain fatty acid (FAOXC120100m)
   coenzyme A(4-) + lauroyl-CoA(4-) + FAD + water + NAD(1-) → acetyl-CoA(4-) + decanoyl-CoA(4-) + FADH2(2-) + proton + NADH(2-)  (mitochondrion)
   Genes: (HGNC:4801 and HGNC:4803 and HGNC:88) or (HGNC:4801 and HGNC:4803 and HGNC:89) or (HGNC:4801 and HGNC:4803 and HGNC:92)

135. EC:1.3.3.6 (r1451)
   decanoyl-CoA(4-) + coenzyme Q10 → trans-dec-2-enoyl-CoA(4-) + ubiquinol-10  (mitochondrion)
   Genes: HGNC:119 or HGNC:121

136. fatty acid beta oxidation(C10:1-->C8)m (FAOXC101C8m)
   coenzyme A(4-) + trans-dec-2-enoyl-CoA(4-) + water + NAD(1-) → acetyl-CoA(4-) + proton + NADH(2-) + octanoyl-CoA(4-)  (mitochondrion)
   Genes: HGNC:3151 and HGNC:4799 and HGNC:83

137. Beta oxidation of long chain fatty acid (FAOXC10080m)
   coenzyme A(4-) + decanoyl-CoA(4-) + FAD + water + NAD(1-) → acetyl-CoA(4-) + FADH2(2-) + proton + NADH(2-) + octanoyl-CoA(4-)  (mitochondrion)
   Genes: (HGNC:4801 and HGNC:4803 and HGNC:88) or (HGNC:4801 and HGNC:4803 and HGNC:89) or (HGNC:4801 and HGNC:4803 and HGNC:92)

138. Beta oxidation fatty acid (FAOXC181_11Em)
   coenzyme A(4-) + FAD + water + NAD(1-) + (11E)-octadecenoyl-CoA(4-) → acetyl-CoA(4-) + trans-9-octadecenoyl-CoA(4-) + FADH2(2-) + proton + NADH(2-)  (mitochondrion)
   Genes: (HGNC:21497 and HGNC:4801 and HGNC:4803) or (HGNC:4801 and HGNC:4803 and HGNC:88) or (HGNC:4801 and HGNC:4803 and HGNC:89) or (HGNC:4801 and HGNC:4803 and HGNC:92)

139. Beta oxidation fatty acid (FAOXC161_9Em)
   trans-9-octadecenoyl-CoA(4-) + coenzyme A(4-) + FAD + water + NAD(1-) → acetyl-CoA(4-) + C14:1 fatty acyl-coa, derived from C18:1 + FADH2(2-) + proton + NADH(2-)  (mitochondrion)
   Genes: (HGNC:21497 and HGNC:4801 and HGNC:4803) or (HGNC:4801 and HGNC:4803 and HGNC:88) or (HGNC:4801 and HGNC:4803 and HGNC:89) or (HGNC:4801 and HGNC:4803 and HGNC:92)

140. Beta oxidation fatty acid (FAOXC141_7Em)
   C14:1 fatty acyl-coa, derived from C18:1 + coenzyme A(4-) + FAD + water + NAD(1-) → acetyl-CoA(4-) + C12:1 fatty acyl-coa, derived from C18:1 + FADH2(2-) + proton + NADH(2-)  (mitochondrion)
   Genes: (HGNC:21497 and HGNC:4801 and HGNC:4803) or (HGNC:4801 and HGNC:4803 and HGNC:88) or (HGNC:4801 and HGNC:4803 and HGNC:89) or (HGNC:4801 and HGNC:4803 and HGNC:92)

141. Beta oxidation fatty acid (FAOXC121_5Em)
   C12:1 fatty acyl-coa, derived from C18:1 + coenzyme A(4-) + FAD + water + NAD(1-) → acetyl-CoA(4-) + trans-dec-3-enoyl-CoA(4-) + FADH2(2-) + proton + NADH(2-)  (mitochondrion)
   Genes: (HGNC:4801 and HGNC:4803 and HGNC:88) or (HGNC:4801 and HGNC:4803 and HGNC:89) or (HGNC:4801 and HGNC:4803 and HGNC:92)

142. fatty acid beta oxidation(C6:1-->C4:0)m (FAOXC61C4m)
   coenzyme A(4-) + water + trans-hex-2-enoyl-CoA + NAD(1-) → acetyl-CoA(4-) + butyryl-CoA(4-) + 5 proton + NADH(2-)  (mitochondrion)
   Genes: HGNC:3151 and HGNC:4799 and HGNC:83

143. hexanoyl(n-C6:0)-CoA transport (HEXCOAACBP)
   hexanoyl-CoA(4-) [mitochondrion] → hexanoyl-CoA(4-) [cytoplasm]
   Genes: HGNC:2690

144. Beta oxidation of med/long chain fatty acid (FAOXC6040m)
   coenzyme A(4-) + FAD + water + hexanoyl-CoA(4-) + NAD(1-) → acetyl-CoA(4-) + butyryl-CoA(4-) + FADH2(2-) + proton + NADH(2-)  (mitochondrion)
   Genes: (HGNC:4801 and HGNC:4803 and HGNC:88) or (HGNC:4801 and HGNC:4803 and HGNC:89) or (HGNC:4801 and HGNC:4803 and HGNC:90) or (HGNC:4801 and HGNC:4803 and HGNC:91)

145. (S)-Hydroxyoctanoyl-CoA hydro-lyase Fatty acid elongation in mitochondria / Fatty acid metabolism EC:4.2.1.17 (r0731)
   trans-oct-2-enoyl-CoA + water → (S)-3-hydroxyoctanoyl-CoA  (mitochondrion)
   Genes: HGNC:3151 and HGNC:3247 and HGNC:4801

146. (S)-Hydroxyoctanoyl-CoA:NAD+ oxidoreductase Fatty acid elongation in mitochondria / Fatty acid metabolism EC:1.1.1.211 (r0730)
   (S)-3-hydroxyoctanoyl-CoA + NAD(1-) → 3-oxooctanoyl-CoA + proton + NADH(2-)  (mitochondrion)
   Genes: HGNC:4799 or (HGNC:4801 and HGNC:4803)

147. Hexanoyl-CoA:acetyl-CoA C-acyltransferase Fatty acid elongation in mitochondria / Fatty acid metabolism EC:2.3.1.16 (r0732)
   3-oxooctanoyl-CoA + coenzyme A(4-) → acetyl-CoA(4-) + 4 proton + hexanoyl-CoA(4-)  (mitochondrion)
   Genes: (HGNC:4803 and HGNC:82) or (HGNC:4803 and HGNC:83)

148. fatty acid beta oxidation trans(C12:2-->C10:1)m (FAOXTC122TC101m)
   coenzyme A(4-) + water + NAD(1-) + (2-trans,6-cis)-dodeca-2,6-dienoyl-CoA → acetyl-CoA(4-) + 5 proton + NADH(2-) + trans4decenoylcoa  (mitochondrion)
   Genes: HGNC:3151 and HGNC:4799 and HGNC:83

149. fatty acid beta oxidation trans(C10:1-->C10:2)m (FAOXTC101TC102m)
   FAD + trans4decenoylcoa → cis2trans4decadienoylcoa + FADH2(2-)  (mitochondrion)
   Genes: HGNC:89

150. fatty acid beta oxidation trans(C10:2-->C10:1)m (FAOXTC102C101m)
   cis2trans4decadienoylcoa + proton + NADPH(4-) → trans-dec-3-enoyl-CoA(4-) + NADP(3-)  (mitochondrion)
   Genes: HGNC:2753

151. RE2999 (RE2999M)
   trans-2-cis,cis-5,8-tetradecatrienoyl-CoA ⇌ (3E,5Z,8Z)-tetradecatrienoyl-CoA  (mitochondrion)
   Genes: HGNC:14601 or HGNC:2703 or HGNC:3247

152. RE3000 (RE3000M)
   (3E,5Z,8Z)-tetradecatrienoyl-CoA ⇌ trans-2-cis,cis-4,8-tetradecatrienoyl-CoA  (mitochondrion)
   Genes: HGNC:3149

153. RE2998 (RE2998M)
   cis,cis-myristo-5,8-dienoyl-CoA + dioxygen → trans-2-cis,cis-5,8-tetradecatrienoyl-CoA + hydrogen peroxide  (mitochondrion)
   Genes: HGNC:119

154. RE2992 (RE2992M)
   3Z,7Z,10Z-hexadecatrienoyl-CoA ⇌ trans,cis,cis-2,7,10-hexadecatrienoyl-CoA  (mitochondrion)
   Genes: HGNC:14601 or HGNC:2703 or HGNC:3247

155. Palmitoyl-CoA:oxygen 2-oxidoreductase Fatty acid metabolism EC:1.3.3.6 EC:1.3.99.3 (r0310)
   palmitoyl-CoA(4-) + coenzyme Q10 → (E)-hexadec-2-enoyl-CoA(4-) + ubiquinol-10  (mitochondrion)
   Genes: HGNC:119 or HGNC:121 or HGNC:88 or HGNC:89 or HGNC:92

156. fatty acid beta oxidation(C16-->C16OH)m (FAOXC16C16OHm)
   FAD + water + palmitoyl-CoA(4-) → (S)-3-hydroxypalmitoyl-CoA(4-) + FADH2(2-)  (mitochondrion)
   Genes: HGNC:4801 and HGNC:92

157. (S)-3-Hydroxyhexadecanoyl-CoA:NAD+ oxidoreductase Fatty acid elongation in mitochondria / Fatty acid metabolism EC:1.1.1.211 EC:1.1.1.35 (r0714)
   (S)-3-hydroxypalmitoyl-CoA(4-) + NAD(1-) → 3-oxopalmitoyl-CoA(4-) + proton + NADH(2-)  (mitochondrion)
   Genes: HGNC:3247 and HGNC:4799 and HGNC:4801

158. transport of 3-hydroxyhexadecanoylcoa from mitochondria into the cytosol (HDECAACBP)
   (S)-3-hydroxypalmitoyl-CoA(4-) [mitochondrion] ⇌ (S)-3-hydroxypalmitoyl-CoA(4-) [cytoplasm]
   Genes: HGNC:2690

159. Beta oxidation of long chain fatty acid (FAOXC160140m)
   coenzyme A(4-) + FAD + water + NAD(1-) + palmitoyl-CoA(4-) → acetyl-CoA(4-) + FADH2(2-) + proton + NADH(2-) + myristoyl-CoA(4-)  (mitochondrion)
   Genes: (HGNC:21497 and HGNC:4801 and HGNC:4803) or (HGNC:4801 and HGNC:4803 and HGNC:88) or (HGNC:4801 and HGNC:4803 and HGNC:89) or (HGNC:4801 and HGNC:4803 and HGNC:92)

160. Beta oxidation  fatty acid (FAOXC1811601m)
   5 coenzyme A(4-) + 4 FAD + 5 water + 5 NAD(1-) + trans-2-octadecenoyl-CoA → 5 acetyl-CoA(4-) + 4 FADH2(2-) + 5 proton + 5 NADH(2-) + octanoyl-CoA(4-)  (mitochondrion)
   Genes: HGNC:89 or HGNC:90

161. Beta oxidation of fatty acid (FAOXC182806m)
   5 coenzyme A(4-) + 3 FAD + 5 water + linoleoyl-CoA + 5 NAD(1-) → 5 acetyl-CoA(4-) + 3 FADH2(2-) + 5 proton + 5 NADH(2-) + octanoyl-CoA(4-)  (mitochondrion)
   Genes: HGNC:89 or HGNC:90

162. Beta oxidation of fatty acid (FAOXC183806m)
   5 coenzyme A(4-) + 5 water + gamma-linolenoyl-CoA(4-) + 5 NAD(1-) + 2 dioxygen → 5 acetyl-CoA(4-) + 2 hydrogen peroxide + 5 proton + 5 NADH(2-) + octanoyl-CoA(4-)  (mitochondrion)
   Genes: HGNC:89 or HGNC:90

163. fatty acid beta oxidation(C20-->C18)m (FAOXC200180m)
   icosanoyl-CoA + coenzyme A(4-) + FAD + water + NAD(1-) → acetyl-CoA(4-) + FADH2(2-) + proton + NADH(2-) + stearoyl-CoA(4-)  (mitochondrion)
   Genes: (HGNC:21497 and HGNC:4801 and HGNC:4803) or (HGNC:30211 and HGNC:4801 and HGNC:4803) or (HGNC:4801 and HGNC:4803 and HGNC:88) or (HGNC:4801 and HGNC:4803 and HGNC:92)

164. fatty acid beta oxidation(C18-->C18OH)m (FAOXC18C18OHm)
   FAD + water + stearoyl-CoA(4-) → (S)-3-Hydroxyoctadecanoyl-CoA + FADH2(2-)  (mitochondrion)
   Genes: HGNC:4801 and HGNC:92

165. transport of (S)-3-Hydroxyoctadecanoyl-CoA from mitochondria into the cytosol (HOCDACBP)
   (S)-3-Hydroxyoctadecanoyl-CoA [mitochondrion] ⇌ (S)-3-Hydroxyoctadecanoyl-CoA [cytoplasm]
   Genes: HGNC:2690

166. Beta oxidation of fatty acid (FAOXC2031836m)
   coenzyme A(4-) + all-cis-icosa-8,11,14-trienoyl-CoA + FAD + water + NAD(1-) → acetyl-CoA(4-) + FADH2(2-) + proton + gamma-linolenoyl-CoA(4-) + NADH(2-)  (mitochondrion)
   Genes: (HGNC:21497 and HGNC:4801 and HGNC:4803) or (HGNC:30211 and HGNC:4801 and HGNC:4803) or (HGNC:4801 and HGNC:4803 and HGNC:88) or (HGNC:4801 and HGNC:4803 and HGNC:92)